peptidoglycan biosynthesis II (staphylococci) in Roseibium suaedae
Subsystem of Roseibium_suaedae (AuReMe/HoloInteract), a genome-scale metabolic model of Roseibium suaedae. It holds 4 reactions and 3 genes.

1. monofunctional biosynthetic peptidoglycan transglycosylase (RXN-11291)
   2 {β-D-GlcNAc-(1→4)-3-O-[L-Ala-γ-D-iGln-(6-N-Gly5)-L-Lys-D-Ala-D-Ala]-Mur2Ac}-PP-Und -> H+ + di-trans,octa-cis-undecaprenyl diphosphate + peptidoglycan dimer (S. aureus)  (cytosol)
   Genes: BUA94_RS17260

2. phospho-N-acetylmuramoyl-pentapeptide- transferase (RXN-8975)
   UDP-N-acetyl-α-D-muramoyl-L-alanyl-γ-D-glutamyl-L-lysyl-D-alanyl-D-alanine + di-trans,octa-cis-undecaprenyl phosphate <-> Und-PP-Mur2Ac-L-Ala-γ-D-Glu-L-Lys-D-Ala-D-Ala + UMP  (cytosol)
   Genes: BUA94_RS10445

3. undecaprenyldiphospho-muramoylpentapeptide beta-N-acetylglucosaminyltransferase (RXN-8976)
   Und-PP-Mur2Ac-L-Ala-γ-D-Glu-L-Lys-D-Ala-D-Ala + UDP-N-acetyl-α-D-glucosamine -> H+ + Und-PP-β-D-GlcNAc-(1->4)-MurNAc-L-Ala-γ-D-Glu-L-Lys-D-Ala-D-Ala + UDP  (cytosol)
   Genes: BUA94_RS10430

4. monofunctional biosynthetic peptidoglycan transglycosylase (RXN-22558)
   {β-D-GlcNAc-(1→4)-3-O-[L-Ala-γ-D-iGln-(6-N-Gly5)-L-Lys-D-Ala-D-Ala]-Mur2Ac}-PP-Und + a nascent peptidoglycan (S. aureus) -> a nascent peptidoglycan (S. aureus) + di-trans,octa-cis-undecaprenyl diphosphate + H+  (cytosol)
   Genes: BUA94_RS17260

Genes: BUA94_RS17260, BUA94_RS10445, BUA94_RS10430